AGORA2 Escherichia coli 96 0939: Glycerophospholipid metabolism (part 2 of 2)
Organism: Escherichia coli 96 0939
204 reactions and 74 genes.

104. anteisoheptadecanoyl-phosphatidylserine decarboxylase, EC 4.1.1.65
   H+ + Phosphatidylserine (14-methyl-hexadecanoyl, anteiso-C17) => CO2 + Phosphatidylethanolamine (14-methyl-hexadecanoyl, anteiso-C17)  (cytosol)
   Genes: BE40_RS00980

105. isotetradecanoyl-glycerol-3-phosphate O-acyltransferase, EC 2.3.1.15
   Glycerol 3-phosphate + H+ + fa1coa,Iso-C14:0 CoA Isotetradecanoyl-CoA => 1-isotetradecanoyl-sn-glycerol 3-phosphate (12-methyl-tridecanoyl, iso-C14) + CoA  (cytosol)
   Genes: (BE40_RS01650 or WP_001272796.1) or (BE40_RS06665 and BE40_RS18180)

106. isotetradecanoyl-1-acylglycerol-3-phosphate O-acyltransferase, EC 2.3.1.51
   1-isotetradecanoyl-sn-glycerol 3-phosphate (12-methyl-tridecanoyl, iso-C14) + fa1coa,Iso-C14:0 CoA Isotetradecanoyl-CoA => CoA + H+ + 1,2-diisotetradecanoyl-sn-glycerol 3-phosphate (12-methyl-tridecanoyl, iso-C14)  (cytosol)
   Genes: WP_001412666.1 or BE40_RS06855 or WP_000965712.1

107. isotetradecanoyl-phosphatidate cytidylyltransferase, EC 2.7.7.41
   CTP + H+ + 1,2-diisotetradecanoyl-sn-glycerol 3-phosphate (12-methyl-tridecanoyl, iso-C14) => CDP-1,2-diisotetradecanoylglycerol (12-methyl-tridecanoyl, iso-C14) + Diphosphate  (cytosol)
   Genes: BE40_RS15915 or WP_000890958.1 or WP_000922446.1 or BE40_RS23500

108. isotetradecanoyl-CDPdiacylglycerolsn-glycerol-3-phosphate 3-phosphatidyltransferase, EC 2.7.8.5
   CDP-1,2-diisotetradecanoylglycerol (12-methyl-tridecanoyl, iso-C14) + Glycerol 3-phosphate => CMP + H+ + Phosphatidylglycerophosphate (12-methyltridecanoyl, iso-C14)  (cytosol)
   Genes: BE40_RS15920 or BE40_RS13185 or WP_001160187.1

109. isotetradecanoyl-Phosphatidylglycerophosphate phosphohydrolase, EC 3.1.3.27
   H2O + Phosphatidylglycerophosphate (12-methyltridecanoyl, iso-C14) => Phosphatidylglycerol (12-methyltridecanoyl, iso-C14) + phosphate  (cytosol)
   Genes: (BE40_RS22015 or WP_000154043.1) or (BE40_RS16355 or WP_001256538.1)

110. isotetradecanoyl-CDPdiacylglycerol-serine O-phosphatidyltransferase, EC 2.7.8.8
   CDP-1,2-diisotetradecanoylglycerol (12-methyl-tridecanoyl, iso-C14) + L-serine => CMP + H+ + Phosphatidylserine (12-methyl-tridecanoyl, iso-C14)  (cytosol)
   Genes: BE40_RS08860

111. isotetradecanoyl-phosphatidylserine decarboxylase, EC 4.1.1.65
   H+ + Phosphatidylserine (12-methyl-tridecanoyl, iso-C14) => CO2 + Phosphatidylethanolamine (12-methyl-tridecanoyl, iso-C14)  (cytosol)
   Genes: BE40_RS00980

112. isopentadecanoyl-glycerol-3-phosphate O-acyltransferase, EC 2.3.1.15
   Glycerol 3-phosphate + H+ + fa3coa,Iso-C15:0 CoA Isopentadecanoyl-CoA => 1-isopentadecanoyl-sn-glycerol 3-phosphate (13-methyl-tetradecanoyl, iso-C15) + CoA  (cytosol)
   Genes: (BE40_RS01650 or WP_001272796.1) or (BE40_RS06665 and BE40_RS18180)

113. isopentadecanoyl-1-acylglycerol-3-phosphate O-acyltransferase, EC 2.3.1.51
   1-isopentadecanoyl-sn-glycerol 3-phosphate (13-methyl-tetradecanoyl, iso-C15) + fa3coa,Iso-C15:0 CoA Isopentadecanoyl-CoA => CoA + H+ + 1,2-diisopentadecanoyl-sn-glycerol 3-phosphate (13-methyl-tetradecanoyl, iso-C15)  (cytosol)
   Genes: WP_001412666.1 or BE40_RS06855 or WP_000965712.1

114. isopentadecanoyl-phosphatidate cytidylyltransferase, EC 2.7.7.41
   CTP + H+ + 1,2-diisopentadecanoyl-sn-glycerol 3-phosphate (13-methyl-tetradecanoyl, iso-C15) => CDP-1,2-diisopentadecanoylglycerol (13-methyl-tetradecanoyl, iso-C15) + Diphosphate  (cytosol)
   Genes: BE40_RS23500 or WP_000922446.1 or BE40_RS15915 or WP_000890958.1

115. isopentadecanoyl-CDPdiacylglycerolsn-glycerol-3-phosphate 3-phosphatidyltransferase, EC 2.7.8.5
   CDP-1,2-diisopentadecanoylglycerol (13-methyl-tetradecanoyl, iso-C15) + Glycerol 3-phosphate => CMP + H+ + Phosphatidylglycerophosphate (13-methyltetradecanoyl, iso-C15)  (cytosol)
   Genes: WP_001160187.1 or BE40_RS15920 or BE40_RS13185

116. isopentadecanoyl-Phosphatidylglycerophosphate phosphohydrolase, EC 3.1.3.27
   H2O + Phosphatidylglycerophosphate (13-methyltetradecanoyl, iso-C15) => Phosphatidylglycerol (13-methyltetradecanoyl, iso-C15) + phosphate  (cytosol)
   Genes: (WP_000154043.1 or BE40_RS22015) or (WP_001256538.1 or BE40_RS16355)

117. isopentadecanoyl-CDPdiacylglycerol-serine O-phosphatidyltransferase, EC 2.7.8.8
   CDP-1,2-diisopentadecanoylglycerol (13-methyl-tetradecanoyl, iso-C15) + L-serine => CMP + H+ + Phosphatidylserine (13-methyl-tetradecanoyl, iso-C15)  (cytosol)
   Genes: BE40_RS08860

118. isopentadecanoyl-phosphatidylserine decarboxylase, EC 4.1.1.65
   H+ + Phosphatidylserine (13-methyl-tetradecanoyl, iso-C15) => CO2 + Phosphatidylethanolamine (13-methyl-tetradecanoyl, iso-C15)  (cytosol)
   Genes: BE40_RS00980

119. isohexadecanoyl-glycerol-3-phosphate O-acyltransferase, EC 2.3.1.15
   Glycerol 3-phosphate + H+ + fa6coa,Iso-C16:0 CoA Isohexadecanoyl-CoA => 1-isohexadecanoyl-sn-glycerol 3-phosphate (14-methyl-pentadecanoyl, iso-C16) + CoA  (cytosol)
   Genes: (WP_001272796.1 or BE40_RS01650) or (BE40_RS06665 and BE40_RS18180)

120. isohexadecanoyl-1-acylglycerol-3-phosphate O-acyltransferase, EC 2.3.1.51
   1-isohexadecanoyl-sn-glycerol 3-phosphate (14-methyl-pentadecanoyl, iso-C16) + fa6coa,Iso-C16:0 CoA Isohexadecanoyl-CoA => CoA + H+ + 1,2-diisohexadecanoyl-sn-glycerol 3-phosphate (14-methyl-pentadecanoyl, iso-C16)  (cytosol)
   Genes: BE40_RS06855 or WP_000965712.1 or WP_001412666.1

121. isohexadecanoyl-phosphatidate cytidylyltransferase, EC 2.7.7.41
   CTP + H+ + 1,2-diisohexadecanoyl-sn-glycerol 3-phosphate (14-methyl-pentadecanoyl, iso-C16) => CDP-1,2-diisohexadecanoylglycerol (14-methyl-pentadecanoyl, iso-C16) + Diphosphate  (cytosol)
   Genes: BE40_RS15915 or WP_000890958.1 or WP_000922446.1 or BE40_RS23500

122. isohexadecanoyl-CDPdiacylglycerolsn-glycerol-3-phosphate 3-phosphatidyltransferase, EC 2.7.8.5
   CDP-1,2-diisohexadecanoylglycerol (14-methyl-pentadecanoyl, iso-C16) + Glycerol 3-phosphate => CMP + H+ + Phosphatidylglycerophosphate (14-methylpentadecanoyl, iso-C16)  (cytosol)
   Genes: WP_001160187.1 or BE40_RS15920 or BE40_RS13185

123. isohexadecanoyl-Phosphatidylglycerophosphate phosphohydrolase, EC 3.1.3.27
   H2O + Phosphatidylglycerophosphate (14-methylpentadecanoyl, iso-C16) => Phosphatidylglycerol (14-methylpentadecanoyl, iso-C16) + phosphate  (cytosol)
   Genes: (WP_000154043.1 or BE40_RS22015) or (BE40_RS16355 or WP_001256538.1)

124. isohexadecanoyl-CDPdiacylglycerol-serine O-phosphatidyltransferase, EC 2.7.8.8
   CDP-1,2-diisohexadecanoylglycerol (14-methyl-pentadecanoyl, iso-C16) + L-serine => CMP + H+ + Phosphatidylserine (14-methyl-pentadecanoyl, iso-C16)  (cytosol)
   Genes: BE40_RS08860

125. isohexadecanoyl-phosphatidylserine decarboxylase, EC 4.1.1.65
   H+ + Phosphatidylserine (14-methyl-pentadecanoyl, iso-C16) => CO2 + Phosphatidylethanolamine (14-methyl-pentadecanoyl, iso-C16)  (cytosol)
   Genes: BE40_RS00980

126. isoheptadecanoyl-glycerol-3-phosphate O-acyltransferase, EC 2.3.1.15
   Glycerol 3-phosphate + fa11coa, Iso-C17:0 CoA Isoheptadecanoyl-CoA => 1-isoheptadecanoyl-sn-glycerol 3-phosphate (15-methyl-hexadecanoyl, iso-C17) + CoA  (cytosol)
   Genes: (BE40_RS01650 or WP_001272796.1) or (BE40_RS06665 and BE40_RS18180)

127. isoheptadecanoyl-1-acylglycerol-3-phosphate O-acyltransferase, EC 2.3.1.51
   1-isoheptadecanoyl-sn-glycerol 3-phosphate (15-methyl-hexadecanoyl, iso-C17) + fa11coa, Iso-C17:0 CoA Isoheptadecanoyl-CoA => CoA + 1,2-diisoheptadecanoyl-sn-glycerol 3-phosphate (15-methyl-hexadecanoyl, iso-C17)  (cytosol)
   Genes: WP_001412666.1 or BE40_RS06855 or WP_000965712.1

128. isoheptadecanoyl-phosphatidate cytidylyltransferase, EC 2.7.7.41
   CTP + H+ + 1,2-diisoheptadecanoyl-sn-glycerol 3-phosphate (15-methyl-hexadecanoyl, iso-C17) => CDP-1,2-diisoheptadecanoylglycerol (15-methyl-hexadecanoyl, iso-C17) + Diphosphate  (cytosol)
   Genes: BE40_RS23500 or WP_000890958.1 or BE40_RS15915 or WP_000922446.1

129. isoheptadecanoyl-CDPdiacylglycerolsn-glycerol-3-phosphate 3-phosphatidyltransferase, EC 2.7.8.5
   CDP-1,2-diisoheptadecanoylglycerol (15-methyl-hexadecanoyl, iso-C17) + Glycerol 3-phosphate => CMP + H+ + Phosphatidylglycerophosphate (15-methyl-hexadecanoyl, iso-C17)  (cytosol)
   Genes: BE40_RS13185 or BE40_RS15920 or WP_001160187.1

130. isoheptadecanoyl-Phosphatidylglycerophosphate phosphohydrolase, EC 3.1.3.27
   H2O + Phosphatidylglycerophosphate (15-methyl-hexadecanoyl, iso-C17) => Phosphatidylglycerol (15-methyl-hexadecanoyl, iso-C17) + phosphate  (cytosol)
   Genes: (BE40_RS22015 or WP_000154043.1) or (WP_001256538.1 or BE40_RS16355)

131. isoheptadecanoyl-CDPdiacylglycerol-serine O-phosphatidyltransferase, EC 2.7.8.8
   CDP-1,2-diisoheptadecanoylglycerol (15-methyl-hexadecanoyl, iso-C17) + L-serine => CMP + H+ + Phosphatidylserine (15-methyl-hexadecanoyl, iso-C17)  (cytosol)
   Genes: BE40_RS08860

132. isoheptadecanoyl-phosphatidylserine decarboxylase, EC 4.1.1.65
   H+ + Phosphatidylserine (15-methyl-hexadecanoyl, iso-C17) => CO2 + Phosphatidylethanolamine (15-methyl-hexadecanoyl, iso-C17)  (cytosol)
   Genes: BE40_RS00980

133. Glycerol-3-Phosphate Dehydrogenase (NAD), EC 1.1.1.94
   Glycerol 3-phosphate + NAD+ <=> Dihydroxyacetone phosphate + H+ + NADH  (cytosol)
   Genes: BE40_RS03965 or BE40_RS03965

134. Alkaline Phosphatase, EC 3.1.3.1
   Dihydroxyacetone phosphate + H2O => glycerone + phosphate  (cytosol)
   Genes: (WP_001301493.1 or BE40_RS22195) or (WP_000985542.1 or WP_000114286.1)

135. Acyl-CoA:glycerone-phosphate O-acyltransferase
   Acyl coenzyme A + Dihydroxyacetone phosphate <=> 1-acylglycerone 3-phosphate(2-) + CoA + H+  (cytosol)
   Genes: BE40_RS01835 or WP_001122786.1

136. glycerol-3-phosphate dehydrogenase (NADP), EC 1.1.1.94
   Glycerol 3-phosphate + NADP+ => Dihydroxyacetone phosphate + H+ + NADPH  (cytosol)
   Genes: BE40_RS03965 or BE40_RS03965

137. glycerol-3-phosphate dehydrogenase (ubiquinone-8), EC 1.1.99.5
   Glycerol 3-phosphate + Ubiquinone-8 => Dihydroxyacetone phosphate + Ubiquinol-8  (cytosol)
   Genes: WP_000448121.1

138. glycerol-3-phosphate dehydrogenase (menaquinone-8), EC 1.1.99.5
   Glycerol 3-phosphate + Menaquinone 8 => Dihydroxyacetone phosphate + Menaquinol 8  (cytosol)
   Genes: BE40_RS05040 or ((BE40_RS10735 or WP_000857257.1) and (WP_001209872.1 or BE40_RS10730))

139. glycerol-3-phosphate dehydrogenase (demethylmenaquinone-8), EC 1.1.99.5
   2-Demethylmenaquinone 8 + Glycerol 3-phosphate => 2-Demethylmenaquinol 8 + Dihydroxyacetone phosphate  (cytosol)
   Genes: BE40_RS05040 or ((BE40_RS10730 or WP_001209872.1) and (WP_000857257.1 or BE40_RS10735))

140. glycerol 3 phosphate dehydrogenase FAD irreversible
   FAD + Glycerol 3-phosphate => Dihydroxyacetone phosphate + FADH2  (cytosol)
   Genes: (BE40_RS10730 or WP_001209872.1) or BE40_RS05040 or (BE40_RS10735 or WP_000857257.1) or WP_000448121.1

141. Phosphatidylserine syntase (n-C14:0), EC 2.7.8.8
   CDP-1,2-ditetradecanoylglycerol + L-serine => CMP + H+ + phosphatidylserine (ditetradecanoyl, n-C14:0)  (cytosol)
   Genes: BE40_RS08860

142. Phosphatidylserine decarboxylase (n-C14:0), EC 4.1.1.65
   H+ + phosphatidylserine (ditetradecanoyl, n-C14:0) => CO2 + phosphatidylethanolamine (ditetradecanoyl, n-C14:0)  (cytosol)
   Genes: BE40_RS00980

143. N-Acyl-L-amino-acid amidohydrolase
   N-Acyl-L-amino acid + H2O <=> R total + H+ + L-2-Amino acid  (cytosol)
   Genes: WP_001277793.1

144. 6-carboxyhexanoate-CoA ligase, EC 6.2.1.14
   ATP + CoA + Pimelate => AMP + Pimeloyl-CoA + Diphosphate  (cytosol)

145. diacylglycerol kinase (n-C12:0), EC 2.7.1.107
   1,2-Diacyl-sn-glycerol (didodecanoyl, n-C12:0) + ATP => ADP + H+ + 1,2-didodecanoyl-sn-glycerol 3-phosphate  (cytosol)
   Genes: WP_000002907.1 or BE40_RS01645 or BE40_RS18765 or WP_000024297.1

146. diacylglycerol kinase (n-C14:0), EC 2.7.1.107
   1,2-Diacyl-sn-glycerol (ditetradecanoyl, n-C14:0) + ATP => ADP + H+ + 1,2-ditetradecanoyl-sn-glycerol 3-phosphate  (cytosol)
   Genes: WP_000024297.1 or WP_000002907.1 or BE40_RS18765 or BE40_RS01645

147. diacylglycerol kinase (n-C14:1), EC 2.7.1.107
   1,2-Diacyl-sn-glycerol (ditetradec-7-enoyl, n-C14:1) + ATP => ADP + H+ + 1,2-ditetradec-7-enoyl-sn-glycerol 3-phosphate  (cytosol)
   Genes: WP_000002907.1 or BE40_RS18765 or BE40_RS01645 or WP_000024297.1

148. diacylglycerol kinase (n-C16:0), EC 2.7.1.107
   1,2-Diacyl-sn-glycerol (dihexadecanoyl, n-C16:0) + ATP => ADP + H+ + 1,2-dihexadecanoyl-sn-glycerol 3-phosphate  (cytosol)
   Genes: WP_000002907.1 or BE40_RS01645 or BE40_RS18765 or WP_000024297.1

149. diacylglycerol kinase (n-C16:1), EC 2.7.1.107
   1,2-Diacyl-sn-glycerol (dihexadec-9-enoyl, n-C16:1) + ATP => ADP + H+ + 1,2-dihexadec-9-enoyl-sn-glycerol 3-phosphate  (cytosol)
   Genes: WP_000002907.1 or BE40_RS18765 or BE40_RS01645 or WP_000024297.1

150. diacylglycerol kinase (n-C18:0), EC 2.7.1.107
   1,2-Diacyl-sn-glycerol (dioctadecanoyl, n-C18:0) + ATP => ADP + H+ + 1,2-dioctadecanoyl-sn-glycerol 3-phosphate  (cytosol)
   Genes: WP_000002907.1 or BE40_RS01645 or BE40_RS18765 or WP_000024297.1

151. diacylglycerol kinase (n-C18:1), EC 2.7.1.107
   1,2-Diacyl-sn-glycerol (dioctadec-11-enoyl, n-C18:1) + ATP => ADP + H+ + 1,2-dioctadec-11-enoyl-sn-glycerol 3-phosphate  (cytosol)
   Genes: WP_000002907.1 or BE40_RS18765 or BE40_RS01645 or WP_000024297.1

152. Ethanolamine-Phosphate Cytidylyltransferase, EC 2.7.7.14
   (2-Aminoethyl)phosphonate + CTP + H+ => CMP-2-aminoethylphosphonate + Diphosphate  (cytosol)
   Genes: BE40_RS20980

153. Glycerophosphodiester Phosphodiesterase (Glycerophosphocholine), EC 3.1.4.2, 3.1.4.46
   sn-Glycero-3-phosphocholine + H2O => Choline + Glycerol 3-phosphate + H+  (cytosol)
   Genes: WP_000073575.1 or BE40_RS04915

154. Choline dehydrogenase (NADP)
   Choline + NADP+ <=> betaine aldehyde + H+ + NADPH  (cytosol)
   Genes: BE40_RS15580 or BE40_RS04055 or BE40_RS16935 or BE40_RS00490 or BE40_RS22460

155. Phosphatidylcholine:Sterol O-Acyltransferase, EC 2.3.1.43
   cholesterol + Phosphatidylcholine => lysophosphatidylcholine + cholesterol ester  (cytosol)
   Genes: BE40_RS20070 or WP_000118816.1

156. Lysolecithin 2,3-acylmutase
   2-Acyl-Sn-Glycero-3-Phosphocholine <=> lysophosphatidylcholine  (cytosol)
   Genes: WP_000071140.1 or BE40_RS06095

157. anteisoheptadecanoyl-Diacylglycerol kinase, EC 2.7.1.107
   1,2-Dianteisoheptadecanoyl-sn-glycerol + ATP => ADP + H+ + 1,2-dianteisoheptadecanoyl-sn-glycerol 3-phosphate (14-methyl-hexadecanoyl, anteiso-C17)  (cytosol)
   Genes: WP_000024297.1 or WP_000002907.1 or BE40_RS01645 or BE40_RS18765

158. anteisopentadecanoyl-Diacylglycerol kinase, EC 2.7.1.107
   1,2-Dianteisopentadecanoyl-sn-glycerol + ATP => ADP + H+ + 1,2-dianteisopentadecanoyl-sn-glycerol 3-phosphate (12-methyl-tetradecanoyl, anteiso-C15)  (cytosol)
   Genes: WP_000024297.1 or BE40_RS18765 or WP_000002907.1 or BE40_RS01645

159. isoheptadecanoyl-Diacylglycerol kinase, EC 2.7.1.107
   1,2-Diisoheptadecanoyl-sn-glycerol + ATP => ADP + H+ + 1,2-diisoheptadecanoyl-sn-glycerol 3-phosphate (15-methyl-hexadecanoyl, iso-C17)  (cytosol)
   Genes: WP_000024297.1 or BE40_RS18765 or WP_000002907.1 or BE40_RS01645

160. isohexadecanoyl-Diacylglycerol kinase, EC 2.7.1.107
   1,2-Diisohexadecanoyl-sn-glycerol + ATP => ADP + H+ + 1,2-diisohexadecanoyl-sn-glycerol 3-phosphate (14-methyl-pentadecanoyl, iso-C16)  (cytosol)
   Genes: WP_000002907.1 or BE40_RS01645 or BE40_RS18765 or WP_000024297.1

161. isopentadecanoyl-Diacylglycerol kinase, EC 2.7.1.107
   1,2-Diisopentadecanoyl-sn-glycerol + ATP => ADP + H+ + 1,2-diisopentadecanoyl-sn-glycerol 3-phosphate (13-methyl-tetradecanoyl, iso-C15)  (cytosol)
   Genes: WP_000002907.1 or BE40_RS01645 or BE40_RS18765 or WP_000024297.1

162. isotetradecanoyl-Diacylglycerol kinase, EC 2.7.1.107
   1,2-Diisotetradecanoyl-sn-glycerol + ATP => ADP + H+ + 1,2-diisotetradecanoyl-sn-glycerol 3-phosphate (12-methyl-tridecanoyl, iso-C14)  (cytosol)
   Genes: WP_000024297.1 or BE40_RS18765 or WP_000002907.1 or BE40_RS01645

163. Lysophospholipase L1 (2-acylglycerophosphoethanolamine, n-C12:0), EC 3.1.1.5
   1-Acyl-sn-glycero-3-phosphoethanolamine (n-C12:0) + H2O => laurate + sn-Glycero-3-phosphoethanolamine + H+  (cytosol)
   Genes: BE40_RS02720 or WP_000487652.1

164. Glycerophosphodiester phosphodiesterase (Glycerophosphoethanolamine), EC 3.1.4.46
   sn-Glycero-3-phosphoethanolamine + H2O => Ethanolamine + Glycerol 3-phosphate + H+  (cytosol)
   Genes: WP_000073575.1 or BE40_RS04915

165. Lysophospholipase L1 (2-acylglycerophosphoethanolamine, n-C14:0), EC 3.1.1.5
   1-Acyl-sn-glycero-3-phosphoethanolamine (n-C14:0) + H2O => sn-Glycero-3-phosphoethanolamine + H+ + tetradecanoate (n-C14:0)  (cytosol)
   Genes: BE40_RS02720 or WP_000487652.1

166. Lysophospholipase L1 (2-acylglycerophosphoethanolamine, n-C14:1), EC 3.1.1.5
   1-Acyl-sn-glycero-3-phosphoethanolamine (n-C14:1) + H2O => sn-Glycero-3-phosphoethanolamine + H+ + tetradecenoate (n-C14:1)  (cytosol)
   Genes: WP_000487652.1 or BE40_RS02720

167. Lysophospholipase L1 (2-acylglycerophosphoethanolamine, n-C16:0), EC 3.1.1.5
   1-Acyl-sn-glycero-3-phosphoethanolamine (n-C16:0) + H2O => sn-Glycero-3-phosphoethanolamine + H+ + Hexadecanoate (n-C16:0)  (cytosol)
   Genes: WP_000487652.1 or BE40_RS02720

168. Lysophospholipase L1 (2-acylglycerophosphoethanolamine, n-C16:1), EC 3.1.1.5
   1-Acyl-sn-glycero-3-phosphoethanolamine (n-C16:1) + H2O => sn-Glycero-3-phosphoethanolamine + H+ + Hexadecenoate (n-C16:1)  (cytosol)
   Genes: BE40_RS02720 or WP_000487652.1

169. Lysophospholipase L1 (2-acylglycerophosphoethanolamine, n-C18:0), EC 3.1.1.5
   1-Acyl-sn-glycero-3-phosphoethanolamine (n-C18:0) + H2O => sn-Glycero-3-phosphoethanolamine + H+ + octadecanoate (n-C18:0)  (cytosol)
   Genes: BE40_RS02720 or WP_000487652.1

170. Lysophospholipase L1 (2-acylglycerophosphoethanolamine, n-C18:1), EC 3.1.1.5
   1-Acyl-sn-glycero-3-phosphoethanolamine (n-C18:1) + H2O => sn-Glycero-3-phosphoethanolamine + H+ + octadecenoate (n-C18:1)  (cytosol)
   Genes: WP_000487652.1 or BE40_RS02720

171. Lysophospholipase L1 (2-acylglycerophosphoglycerol, n-C12:0), EC 3.1.1.5
   1-Acyl-sn-glycero-3-phosphoglycerol (n-C12:0) + H2O => laurate + Glycerophosphoglycerol + H+  (cytosol)
   Genes: WP_000487652.1 or BE40_RS02720

172. Glycerophosphodiester phosphodiesterase (Glycerophosphoglycerol), EC 3.1.4.46
   Glycerophosphoglycerol + H2O => Glycerol 3-phosphate + Glycerol + H+  (cytosol)
   Genes: WP_000073575.1 or BE40_RS04915

173. Lysophospholipase L1 (2-acylglycerophosphoglycerol, n-C14:0), EC 3.1.1.5
   1-Acyl-sn-glycero-3-phosphoglycerol (n-C14:0) + H2O => Glycerophosphoglycerol + H+ + tetradecanoate (n-C14:0)  (cytosol)
   Genes: BE40_RS02720 or WP_000487652.1

174. Lysophospholipase L1 (2-acylglycerophosphoglycerol, n-C14:1), EC 3.1.1.5
   1-Acyl-sn-glycero-3-phosphoglycerol (n-C14:1) + H2O => Glycerophosphoglycerol + H+ + tetradecenoate (n-C14:1)  (cytosol)
   Genes: WP_000487652.1 or BE40_RS02720

175. Lysophospholipase L1 (2-acylglycerophosphoglycerol, n-C16:0), EC 3.1.1.5
   1-Acyl-sn-glycero-3-phosphoglycerol (n-C16:0) + H2O => Glycerophosphoglycerol + H+ + Hexadecanoate (n-C16:0)  (cytosol)
   Genes: BE40_RS02720 or WP_000487652.1

176. Lysophospholipase L1 (2-acylglycerophosphoglycerol, n-C16:1), EC 3.1.1.5
   1-Acyl-sn-glycero-3-phosphoglycerol (n-C16:1) + H2O => Glycerophosphoglycerol + H+ + Hexadecenoate (n-C16:1)  (cytosol)
   Genes: WP_000487652.1 or BE40_RS02720

177. Lysophospholipase L1 (2-acylglycerophosphoglycerol, n-C18:0), EC 3.1.1.5
   1-Acyl-sn-glycero-3-phosphoglycerol (n-C18:0) + H2O => Glycerophosphoglycerol + H+ + octadecanoate (n-C18:0)  (cytosol)
   Genes: BE40_RS02720 or WP_000487652.1

178. Lysophospholipase L1 (2-acylglycerophosphoglycerol, n-C18:1), EC 3.1.1.5
   1-Acyl-sn-glycero-3-phosphoglycerol (n-C18:1) + H2O => Glycerophosphoglycerol + H+ + octadecenoate (n-C18:1)  (cytosol)
   Genes: BE40_RS02720 or WP_000487652.1

179. Lysophospholipase L2 (2-acylglycerophosphotidate, n-C12:0), EC 3.1.1.5
   2-dodecanoyl-sn-glycerol 3-phosphate + H2O => laurate + Glycerol 3-phosphate + 2 H+  (cytosol)
   Genes: WP_000487652.1 or BE40_RS02720

180. Lysophospholipase L2 (2-acylglycerophosphotidate, n-C14:0), EC 3.1.1.5
   2-tetradecanoyl-sn-glycerol 3-phosphate + H2O => Glycerol 3-phosphate + 2 H+ + tetradecanoate (n-C14:0)  (cytosol)
   Genes: BE40_RS02720 or WP_000487652.1

181. Lysophospholipase L2 (2-acylglycerophosphotidate, n-C14:1), EC 3.1.1.5
   2-tetradec-7-enoyl-sn-glycerol 3-phosphate + H2O => Glycerol 3-phosphate + 2 H+ + tetradecenoate (n-C14:1)  (cytosol)
   Genes: BE40_RS02720 or WP_000487652.1

182. Lysophospholipase L2 (2-acylglycerophosphotidate, n-C16:0), EC 3.1.1.5
   2-hexadecanoyl-sn-glycerol 3-phosphate + H2O => Glycerol 3-phosphate + 2 H+ + Hexadecanoate (n-C16:0)  (cytosol)
   Genes: BE40_RS02720 or WP_000487652.1

183. Lysophospholipase L2 (2-acylglycerophosphotidate, n-C16:1), EC 3.1.1.5
   2-hexadec-9-enoyl-sn-glycerol 3-phosphate + H2O => Glycerol 3-phosphate + 2 H+ + Hexadecenoate (n-C16:1)  (cytosol)
   Genes: BE40_RS02720 or WP_000487652.1

184. Lysophospholipase L2 (2-acylglycerophosphotidate, n-C18:0), EC 3.1.1.5
   2-octadecanoyl-sn-glycerol 3-phosphate + H2O => Glycerol 3-phosphate + 2 H+ + octadecanoate (n-C18:0)  (cytosol)
   Genes: BE40_RS02720 or WP_000487652.1

185. Lysophospholipase L2 (2-acylglycerophosphotidate, n-C18:1), EC 3.1.1.5
   2-octadec-11-enoyl-sn-glycerol 3-phosphate + H2O => Glycerol 3-phosphate + 2 H+ + octadecenoate (n-C18:1)  (cytosol)
   Genes: WP_000487652.1 or BE40_RS02720

186. Lysophospholipase L2 (2-acylglycerophosphoethanolamine, n-C12:0), EC 3.1.1.5
   2-Acyl-sn-glycero-3-phosphoethanolamine (n-C12:0) + H2O => laurate + sn-Glycero-3-phosphoethanolamine + H+  (cytosol)
   Genes: WP_000487652.1 or BE40_RS02720

187. Lysophospholipase L2 (2-acylglycerophosphoethanolamine, n-C14:0), EC 3.1.1.5
   2-Acyl-sn-glycero-3-phosphoethanolamine (n-C14:0) + H2O => sn-Glycero-3-phosphoethanolamine + H+ + tetradecanoate (n-C14:0)  (cytosol)
   Genes: WP_000487652.1 or BE40_RS02720

188. Lysophospholipase L2 (2-acylglycerophosphoethanolamine, n-C14:1), EC 3.1.1.5
   2-Acyl-sn-glycero-3-phosphoethanolamine (n-C14:1) + H2O => sn-Glycero-3-phosphoethanolamine + H+ + tetradecenoate (n-C14:1)  (cytosol)
   Genes: WP_000487652.1 or BE40_RS02720

189. Lysophospholipase L2 (2-acylglycerophosphoethanolamine, n-C16:0), EC 3.1.1.5
   2-Acyl-sn-glycero-3-phosphoethanolamine (n-C16:0) + H2O => sn-Glycero-3-phosphoethanolamine + H+ + Hexadecanoate (n-C16:0)  (cytosol)
   Genes: WP_000487652.1 or BE40_RS02720

190. Lysophospholipase L2 (2-acylglycerophosphoethanolamine, n-C16:1), EC 3.1.1.5
   2-Acyl-sn-glycero-3-phosphoethanolamine (n-C16:1) + H2O => sn-Glycero-3-phosphoethanolamine + H+ + Hexadecenoate (n-C16:1)  (cytosol)
   Genes: BE40_RS02720 or WP_000487652.1

191. Lysophospholipase L2 (2-acylglycerophosphoethanolamine, n-C18:0), EC 3.1.1.5
   2-Acyl-sn-glycero-3-phosphoethanolamine (n-C18:0) + H2O => sn-Glycero-3-phosphoethanolamine + H+ + octadecanoate (n-C18:0)  (cytosol)
   Genes: WP_000487652.1 or BE40_RS02720

192. Lysophospholipase L2 (2-acylglycerophosphoethanolamine, n-C18:1), EC 3.1.1.5
   2-Acyl-sn-glycero-3-phosphoethanolamine (n-C18:1) + H2O => sn-Glycero-3-phosphoethanolamine + H+ + octadecenoate (n-C18:1)  (cytosol)
   Genes: BE40_RS02720 or WP_000487652.1

193. Lysophospholipase L2 (2-acylglycerophosphoglycerol, n-C12:0), EC 3.1.1.5
   2-Acyl-sn-glycero-3-phosphoglycerol (n-C12:0) + H2O => laurate + Glycerophosphoglycerol + H+  (cytosol)
   Genes: BE40_RS02720 or WP_000487652.1

194. Lysophospholipase L2 (2-acylglycerophosphoglycerol, n-C14:0), EC 3.1.1.5
   2-Acyl-sn-glycero-3-phosphoglycerol (n-C14:0) + H2O => Glycerophosphoglycerol + H+ + tetradecanoate (n-C14:0)  (cytosol)
   Genes: WP_000487652.1 or BE40_RS02720

195. Lysophospholipase L2 (2-acylglycerophosphoglycerol, n-C14:1), EC 3.1.1.5
   2-Acyl-sn-glycero-3-phosphoglycerol (n-C14:1) + H2O => Glycerophosphoglycerol + H+ + tetradecenoate (n-C14:1)  (cytosol)
   Genes: BE40_RS02720 or WP_000487652.1

196. Lysophospholipase L2 (2-acylglycerophosphoglycerol, n-C16:0), EC 3.1.1.5
   2-Acyl-sn-glycero-3-phosphoglycerol (n-C16:0) + H2O => Glycerophosphoglycerol + H+ + Hexadecanoate (n-C16:0)  (cytosol)
   Genes: BE40_RS02720 or WP_000487652.1

197. Lysophospholipase L2 (2-acylglycerophosphoglycerol, n-C16:1), EC 3.1.1.5
   2-Acyl-sn-glycero-3-phosphoglycerol (n-C16:1) + H2O => Glycerophosphoglycerol + H+ + Hexadecenoate (n-C16:1)  (cytosol)
   Genes: BE40_RS02720 or WP_000487652.1

198. Lysophospholipase L2 (2-acylglycerophosphoglycerol, n-C18:0), EC 3.1.1.5
   2-Acyl-sn-glycero-3-phosphoglycerol (n-C18:0) + H2O => Glycerophosphoglycerol + H+ + octadecanoate (n-C18:0)  (cytosol)
   Genes: BE40_RS02720 or WP_000487652.1

199. Lysophospholipase L2 (2-acylglycerophosphoglycerol, n-C18:1), EC 3.1.1.5
   2-Acyl-sn-glycero-3-phosphoglycerol (n-C18:1) + H2O => Glycerophosphoglycerol + H+ + octadecenoate (n-C18:1)  (cytosol)
   Genes: BE40_RS02720 or WP_000487652.1

200. Serine-phosphoethanolamine ethanolaminephosphohydrolase
   H2O + Serine phosphoethanolamine <=> O-phosphonatoethanaminium(1-) + H+ + L-serine  (cytosol)
   Genes: BE40_RS06775

201. Phosphoethanolamine Cytidyltransferase, EC 2.7.7.14
   CTP + O-phosphonatoethanaminium(1-) + H+ => CDP-ethanolamine(1-) + Diphosphate  (cytosol)
   Genes: BE40_RS20980

202. Alkyl Acylglycerol Phosphoethanolamine Transferase
   1-alkyl 2-acylglycerol + CDP-ethanolamine(1-) + H+ => 1-alkyl 2-acylglycerol 3-phosphoethanolamine + CMP + H2O  (cytosol)
   Genes: WP_000964134.1 or BE40_RS23910

203. S-Adenosyl-L-Methionine:Ethanolamine-Phosphate N-Methyltransferase, EC 2.1.1.103
   S-Adenosyl-L-methionine + O-phosphonatoethanaminium(1-) <=> N-methylethanolaminium phosphate(1-) + S-Adenosyl-L-homocysteine + H+  (cytosol)
   Genes: WP_000139117.1

204. CTP:N-methylethanolamine-phosphate cytidylyltransferase
   N-methylethanolaminium phosphate(1-) + CTP + H+ <=> CDP-N-methylethanolamine + Diphosphate  (cytosol)
   Genes: BE40_RS08235 or WP_000246158.1